AGORA2 Escherichia coli KTE184: Fatty acid biosynthesis
Organism: Escherichia coli KTE184
3 reactions and 2 genes.

1. 3-Hydroxy-OPC4-CoA :NAD+ Oxidoreductase
   3-Hydroxy-OPC4-CoA + Nicotinamide adenine dinucleotide ⇌ 3-Oxo-OPC4-CoA + proton + Nicotinamide adenine dinucleotide - reduced  (cytosol)
   Genes: A13E_RS04985 or A13E_RS19580

2. 3-Hydroxy-OPC6-CoA:NAD+ Oxidoreductase
   3-Hydroxy-OPC6-CoA + Nicotinamide adenine dinucleotide ⇌ 3-Oxo-OPC6-CoA + proton + Nicotinamide adenine dinucleotide - reduced  (cytosol)
   Genes: A13E_RS04985 or A13E_RS19580

3. 3-Hydroxy-OPC8-CoA:NAD+ Oxidoreductase
   3-Hydroxy-OPC8-CoA + Nicotinamide adenine dinucleotide ⇌ 3-Oxo-OPC8-CoA + proton + Nicotinamide adenine dinucleotide - reduced  (cytosol)
   Genes: A13E_RS19580 or A13E_RS04985

Genes: A13E_RS04985, A13E_RS19580